Tyrosine metabolism in Segniliparus rotundus (strain ATCC BAA-972 / CDC 1076 / CIP 108378 / DSM 44985 / JCM 13578)
Subsystem of Path2Models BMID000000141019, a genome-scale metabolic model of Segniliparus rotundus (strain ATCC BAA-972 / CDC 1076 / CIP 108378 / DSM 44985 / JCM 13578). It holds 12 reactions and 14 genes.
The model assigns no subsystems; reactions are grouped by the KEGG pathway of their KEGG reaction, so a group may be only a fragment of its pathway. Arrows are two-way because the pipeline did not curate directions.

reaction | equation | compartment | EC | gene rule | PMID
Succinate-semialdehyde:NADP+ oxidoreductase | 2 H(+) + succinate(2-) + NADPH ⇌ 4-oxobutanoate + H2O + NADP(+) | intracellular | 1.2.1.16, 1.2.1.79 | Srot_0320 or MetaCyc_GHEU_328_MONOMER | -
Succinate-semialdehyde:NAD+ oxidoreductase | 2 H(+) + NADH(2-) + succinate(2-) ⇌ 4-oxobutanoate + H2O + NAD(+) | intracellular | 1.2.1.16, 1.2.1.24 | Srot_0320 or MetaCyc_GHEU_2519_MONOMER | -
3,4-dihydroxyphenylethyleneglycol:NAD+ oxidoreductase | 3,4-dihydroxyphenylethyleneglycol + NAD(+) ⇌ H(+) + NADH(2-) + 3,4-dihydroxymandelaldehyde | intracellular | 1.1.1.1 | Srot_0472 or MetaCyc_GHEU_483_MONOMER or MetaCyc_GHEU_567_MONOMER or MetaCyc_GHEU_1520_MONOMER or MetaCyc_GHEU_1870_MONOMER | -
3,4-Dihydroxymandelaldehyde:NAD+ oxidoreductase | H(+) + H(+) + NADH(2-) + 3,4-dihydroxymandelate ⇌ 3,4-dihydroxymandelaldehyde + H2O + NAD(+) | intracellular | 1.2.1.3, 1.2.1.5 | MetaCyc_GHEU_2095_MONOMER | -
3-Methoxy-4-hydroxyphenylglycolaldehyde:NAD+ oxidoreductase | 2 H(+) + NADH(2-) + vanillylmandelate ⇌ 3-methoxy-4-hydroxyphenylglycolaldehyde + H2O + NAD(+) | intracellular | 1.2.1.3, 1.2.1.5 | MetaCyc_GHEU_2095_MONOMER | -
3,4-Dihydroxyphenylacetaldehyde:NAD+ oxidoreductase | 2 H(+) + NADH(2-) + (3,4-dihydroxyphenyl)acetate ⇌ 3,4-dihydroxyphenylacetaldehyde + H2O + NAD(+) | intracellular | 1.2.1.29, 1.2.1.3, 1.2.1.5 | MetaCyc_GHEU_2095_MONOMER | -
4-Hydroxyphenylethanol:NAD+ oxidoreductase | H(+) + NADH(2-) + (4-hydroxyphenyl)acetaldehyde ⇌ 2-(4-hydroxyphenyl)ethanol + NAD(+) | intracellular | 1.1.1.1, 1.1.1.90 | MetaCyc_GHEU_483_MONOMER or MetaCyc_GHEU_567_MONOMER or MetaCyc_GHEU_1520_MONOMER or MetaCyc_GHEU_1870_MONOMER | -
L-tyrosine:2-oxoglutarate aminotransferase | 2-oxoglutarate + L-tyrosine zwitterion ⇌ 3-(4-hydroxyphenyl)pyruvate + L-glutamate | intracellular | 2.6.1.1, 2.6.1.5, 2.6.1.57, 2.6.1.9 | Srot_1832 | -
L-Tyrosine:oxygen oxidoreductase (deaminating) | H(+) + H2O + dioxygen + L-tyrosine zwitterion ⇌ H(+) + NH4(+) + 3-(4-hydroxyphenyl)pyruvate + hydrogen peroxide | intracellular | 1.4.3.2 | Srot_1832 | -
L-tyrosine:pyruvate aminotransferase | pyruvate + L-tyrosine zwitterion ⇌ 3-(4-hydroxyphenyl)pyruvate + L-alanine zwitterion | intracellular | 2.6.1.58 | Srot_1832 | -
R03943 | H(+) + S-adenosyl-L-homocysteine + Hordenine ⇌ S-adenosyl-L-methionine + N-methyltyraminium | intracellular | 2.1.1.- | Srot_1253 or Srot_1859 | -
4-fumarylacetoacetate fumarylhydrolase | H2O + 4-fumarylacetoacetate(2-) ⇌ H(+) + acetoacetate + fumarate(2-) | intracellular | 3.7.1.2 | MetaCyc_GHEU_1755_MONOMER or MetaCyc_GHEU_2462_MONOMER | -